Path2Models BMID000000142509: genome-scale metabolic model of Naumovozyma castellii (strain ATCC 76901 / CBS 4309 / NBRC 1992 / NRRL Y-12630)
Generated automatically from KEGG and MetaCyc with the SuBliMinaL Toolbox for the Path2Models project (PMID 24180668). The file also holds 915 placeholder transport steps without genes, one for each metabolite, which are not listed.

The model has 926 reactions, 1772 metabolites and 598 genes. Metabolites by compartment: intracellular 870, extracellular 869, biomass 33.
The model assigns no subsystems; reactions are grouped by the KEGG pathway of their KEGG reaction, so a group may be only a fragment of its pathway. Arrows are two-way because the pipeline did not curate directions.

Subsystems (reactions, genes):
- Purine metabolism: 64, 83
- Pyrimidine metabolism: 57, 63
- Fatty acid biosynthesis: 45, 14
- Glycolysis / Gluconeogenesis: 40, 47
- Arginine and proline metabolism: 39, 27
- Glycerophospholipid metabolism: 38, 29
- Pyruvate metabolism: 33, 39
- Glycine, serine and threonine metabolism: 30, 28
- Cysteine and methionine metabolism: 30, 23
- Alanine, aspartate and glutamate metabolism: 29, 23
- Amino sugar and nucleotide sugar metabolism: 27, 27
- Citrate cycle (TCA cycle): 26, 30
- Phenylalanine, tyrosine and tryptophan biosynthesis: 26, 16
- N-Glycan biosynthesis: 25, 28
- One carbon pool by folate: 24, 17
- Aminoacyl-tRNA biosynthesis: 24, 36
- Methane metabolism: 22, 34
- Valine, leucine and isoleucine biosynthesis: 22, 10
- Carbon fixation pathways in prokaryotes: 21, 43
- Glutathione metabolism: 21, 19
- Pentose phosphate pathway: 19, 26
- Pantothenate and CoA biosynthesis: 19, 15
- Folate biosynthesis: 19, 7
- Reactions with no subsystem: 18, 30
- Steroid biosynthesis: 18, 16
- Porphyrin and chlorophyll metabolism: 18, 17
- Carbon fixation in photosynthetic organisms: 17, 22
- Terpenoid backbone biosynthesis: 17, 17
- Starch and sucrose metabolism: 15, 19
- Valine, leucine and isoleucine degradation: 15, 14
- Butanoate metabolism: 15, 19
- Lysine degradation: 15, 14
- Ubiquinone and other terpenoid-quinone biosynthesis: 15, 9
- Glyoxylate and dicarboxylate metabolism: 14, 21
- Vitamin B6 metabolism: 14, 7
- Fructose and mannose metabolism: 13, 14
- Inositol phosphate metabolism: 13, 11
- Biosynthesis of unsaturated fatty acids: 13, 11
- Tryptophan metabolism: 13, 10
- Glycerolipid metabolism: 13, 16
- Lysine biosynthesis: 13, 12
- Various types of N-glycan biosynthesis: 13, 18
- Galactose metabolism: 12, 14
- Fatty acid elongation: 12, 11
- Fatty acid degradation: 12, 12
- Sphingolipid metabolism: 12, 9
- Nicotinate and nicotinamide metabolism: 12, 7
- Histidine metabolism: 11, 10
- Riboflavin metabolism: 11, 10
- Propanoate metabolism: 10, 9
- Sulfur metabolism: 10, 7
- Glycosylphosphatidylinositol(GPI)-anchor biosynthesis: 10, 17
- Ether lipid metabolism: 9, 6
- beta-Alanine metabolism: 8, 8
- Thiamine metabolism: 8, 4
- Tyrosine metabolism: 6, 9
- Nitrogen metabolism: 6, 5
- Lipoic acid metabolism: 6, 3
- Cyanoamino acid metabolism: 5, 6
- Taurine and hypotaurine metabolism: 5, 7
- Phenylalanine metabolism: 5, 5
- Selenocompound metabolism: 5, 6
- Arachidonic acid metabolism: 5, 4
- alpha-Linolenic acid metabolism: 5, 2
- Biotin metabolism: 5, 3
- Chloroalkane and chloroalkene degradation: 5, 7
- Pentose and glucuronate interconversions: 4, 6
- Streptomycin biosynthesis: 4, 9
- Steroid hormone biosynthesis: 4, 1
- D-Glutamine and D-glutamate metabolism: 3, 4
- Glucosinolate biosynthesis: 3, 1
- Other types of O-glycan biosynthesis: 3, 8
- Sesquiterpenoid and triterpenoid biosynthesis: 3, 2
- Ascorbate and aldarate metabolism: 2, 3
- Synthesis and degradation of ketone bodies: 2, 2
- Novobiocin biosynthesis: 2, 6
- Isoquinoline alkaloid biosynthesis: 2, 4
- C5-Branched dibasic acid metabolism: 2, 3
- Tropane, piperidine and pyridine alkaloid biosynthesis: 2, 4
- Retinol metabolism: 2, 4
- Benzoate degradation: 1, 1
- Styrene degradation: 1, 1
- Tetracycline biosynthesis: 1, 1
- Aflatoxin biosynthesis: 1, 1
- Carotenoid biosynthesis: 1, 1
- Phosphonate and phosphinate metabolism: 1, 1
- Linoleic acid metabolism: 1, 1
- Zeatin biosynthesis: 1, 1
- Butirosin and neomycin biosynthesis: 1, 3
- Biosynthesis of ansamycins: 1, 2
- Limonene and pinene degradation: 1, 3

Biomass reaction BIOMASS_REACTION: glycine + L-tyrosine zwitterion + L-aspartate(1-) + L-lysinium(1+) + L-threonine zwitterion + L-isoleucine zwitterion + L-leucine zwitterion + L-valine zwitterion + L-argininium(1+) + L-asparagine zwitterion + glutamate(1-) + L-glutamine zwitterion + L-proline + L-histidine zwitterion + L-alanine zwitterion + L-serine + L-cysteine zwitterion + L-methionine zwitterion + L-phenylalanine + L-tryptophan zwitterion + AMP + GMP(3-) + CMP + UMP(2-) + dAMP + dGMP(2-) + dCMP(2-) + dTMP + glycogen + ATP => ADP + phosphate + biomass